# Nitrogen cycle - Burkholderia sp. CCGE1001
KEGG pathway bug01310
Organism: Burkholderia sp. CCGE1001 (Prokaryotes > Bacteria > Betaproteobacteria > Burkholderia)
The steps and any description are KEGG's general ones. This genome's genes are matched to them by orthology.
Class: Pathway map

This map is essentially the same as map00910 Nitrogen metabolism, but an emphasis here is how chemical compounds are transformed as a biogeochemical cycle and how different microorganisms are involved in specific transformation processes represented by KEGG module M numbers. They include: nitrogen fixation of converting atmospheric nitrogen to ammonia by diazotrophs, such as Rhizobium and Klebsiella, nitrification or oxidation of ammonia to nitrite and nitrate by denitrifying bacteria, such as Nitrosospira, denitrification or reduction of nitrate ultimately to molecular nitrogen by denitrifying bacteria, such as Pseudomonas, dissimilatory nitrate reduction from nitrate to ammonia by many bacteria including Enterobacteria, and annamox or anaerobic ammonium oxidation for conversion of nitrite and ammonium ion directly to molecular nitrogen by certain Planctomycetota. In the nitrogen cycle, eukaryotes are involved only in the energy-consuming assimilatory nitrate reduction. More details of organism groups responsible for each transformation step can be viewed from Taxonomy mapping.

Assimilatory nitrate reduction, nitrate => ammonia (module M00531, partly present):
1. Nitrate => Nitrite. Nitrite + Acceptor + H2O <=> Nitrate + Reduced acceptor (R00798, EC 1.7.99.-). Catalysed by assimilatory nitrate reductase catalytic subunit: BC1001_2109.
2. Nitrite => Ammonia. Ammonia + 3 NAD+ + 2 H2O <=> Nitrite + 3 NADH + 3 H+ (R00787, EC 1.7.1.15, 1.7.1.4). Catalysed by nitrite reductase (NADH) large subunit: BC1001_2112; nitrite reductase (NADH) small subunit: BC1001_2111; nitrite reductase [NAD(P)H] large subunit: BC1001_2110. Alternatively: Ammonia + 3 NADP+ + 2 H2O <=> Nitrite + 3 NADPH + 3 H+ (R00789, EC 1.7.1.4). Catalysed by nitrite reductase [NAD(P)H] large subunit: BC1001_2110.

Further reactions:
Nitrogen => Ammonia. 16 ATP + Nitrogen + 8 Reduced ferredoxin + 8 H+ + 16 H2O <=> 16 Orthophosphate + 16 ADP + 8 Oxidized ferredoxin + 2 Ammonia + Hydrogen (R05185, EC 1.18.6.1). Catalysed by nitrogenase molybdenum-iron protein alpha chain: nifD2 (BC1001_PA6476); nitrogenase iron protein NifH: nifH1 (BC1001_PA6446), nifH2 (BC1001_PA6477); nitrogenase molybdenum-iron protein beta chain: nifK (BC1001_PA6475).

Modules complete in this genome:
Nitrogen fixation, nitrogen => ammonia (M00175)
